1262816.0 (lanl/friendlyNets): Pyruvate metabolism
Organism: Clostridium sp. CAG:510
6 reactions and 9 genes.
The model file names no subsystems; reactions are grouped by the subsystem or pathway that their identifiers have in BiGG, VMH, KEGG or MetaCyc, so a group may be only a fragment of its pathway.

- Oxaloacetate + H+ → CO2 + Pyruvate in the cytosol. oxaloacetate carboxy-lyase (pyruvate-forming) (EC 1.1.1.38, 1.1.1.40, 4.1.1.112), encoded by CDA68625.1 or CDA69782.1 or CDA69781.1.
- H2O + ATP + Pyruvate → Phosphate + AMP + Phosphoenolpyruvate + 3 H+ in the cytosol. ATP:pyruvate,water phosphotransferase (EC 2.7.9.2), encoded by CDA68318.1.
- D-Lactate + NAD ⇌ NADH + Pyruvate + H+ in the cytosol. (R)-Lactate:NAD+ oxidoreductase (EC 1.1.1.28), encoded by CDA68612.1 or CDA69273.1.
- ATP + Phosphate + Pyruvate → PPi + AMP + Phosphoenolpyruvate + 2 H+ in the cytosol. ATP:pyruvate,phosphate phosphotransferase (EC 2.7.9.1), encoded by CDA68933.1.
- NADP + L-Malate → NADPH + CO2 + Pyruvate in the cytosol. (S)-Malate:NADP+ oxidoreductase(oxaloacetate-decarboxylating) (EC 1.1.1.40), encoded by CDA67611.1.
- Acetyl-CoA + Formate → CoA + Pyruvate in the cytosol. Acetyl-CoA:formate C-acetyltransferase (EC 2.3.1.54), encoded by CDA68322.1.